One subsystem of AGORA2 Escherichia coli ARS4 2123, a genome-scale metabolic model of Escherichia coli ARS4 2123, version 2.01: 5 reactions and 4 genes.

reaction | equation | compartment | EC | gene rule | PMID
UDP-apiose:apigenin 7-O-beta-D-glucoside 2-O-beta-D-apiofuranosyltransferase | Apigenin 7-O-beta-D-glucoside + UDP-apiose <=> Apigenin 7-O-[beta-D-apiosyl-(1->2)-beta-D-glucoside] + H+ + UDP | cytosol | - | ECARS42123_RS20850 | -
ATP:L-arabinose 1-phosphotransferase | L-arabinose + ATP <=> ADP + beta-L-Arabinose 1-phosphate | cytosol | - | ECARS42123_RS03060 or WP_000144066.1 | -
a-galactosidase (melibiose) | H2O + Melibiose => D-Galactose + D-glucose | cytosol | 3.2.1.22 | ECARS42123_RS01915 | -
a-galactosidase (stachyose) | H2O + Stachyose <=> D-Galactose + Raffinose | cytosol | 3.2.1.22 | ECARS42123_RS01915 | -
Raffinose galactohydrolase | H2O + Raffinose => D-Galactose + Sucrose | cytosol | 3.2.1.22 | ECARS42123_RS01915 | -

Subsystem: Plant polysaccharide degradation